Biosynthesis of nucleotide sugars - Escherichia coli ATCC 8739
KEGG pathway ecl01250
Organism: Escherichia coli ATCC 8739 (Prokaryotes > Bacteria > Enterobacteria > Escherichia)
Derived from the reference map by orthology, which does not show that the pathway is active here.
Class: Pathway map

UDP-MurNAc biosynthesis, Fru-6P => UDP-MurNAc (module M00995, complete in this genome):
1) D-Fructose 6-phosphate => D-Glucosamine 6-phosphate. L-Glutamine + D-Fructose 6-phosphate <=> L-Glutamate + D-Glucosamine 6-phosphate (R00768, EC 2.6.1.16). Catalysed by glutamine---fructose-6-phosphate transaminase (isomerizing): EcolC_4265.
2) D-Glucosamine 6-phosphate => alpha-D-Glucosamine 1-phosphate. alpha-D-Glucosamine 1-phosphate <=> D-Glucosamine 6-phosphate (R02060, EC 5.4.2.10). Catalysed by phosphoglucosamine mutase: EcolC_0524.
3) alpha-D-Glucosamine 1-phosphate => N-Acetyl-alpha-D-glucosamine 1-phosphate. Acetyl-CoA + alpha-D-Glucosamine 1-phosphate <=> CoA + N-Acetyl-alpha-D-glucosamine 1-phosphate (R05332, EC 2.3.1.157). Catalysed by bifunctional UDP-N-acetylglucosamine pyrophosphorylase / glucosamine-1-phosphate N-acetyltransferase: EcolC_4264.
4) N-Acetyl-alpha-D-glucosamine 1-phosphate => UDP-N-acetyl-alpha-D-glucosamine. UTP + N-Acetyl-alpha-D-glucosamine 1-phosphate <=> Diphosphate + UDP-N-acetyl-alpha-D-glucosamine (R00416, EC 2.7.7.23). Catalysed by bifunctional UDP-N-acetylglucosamine pyrophosphorylase / glucosamine-1-phosphate N-acetyltransferase: EcolC_4264.
5) UDP-N-acetyl-alpha-D-glucosamine => UDP-N-acetyl-3-(1-carboxyvinyl)-D-glucosamine. Phosphoenolpyruvate + UDP-N-acetyl-alpha-D-glucosamine <=> UDP-N-acetyl-3-(1-carboxyvinyl)-D-glucosamine + Orthophosphate (R00660, EC 2.5.1.7). Catalysed by UDP-N-acetylglucosamine 1-carboxyvinyltransferase: EcolC_0511.
6) UDP-N-acetyl-3-(1-carboxyvinyl)-D-glucosamine => UDP-N-acetylmuramate. UDP-N-acetylmuramate + NAD+ <=> UDP-N-acetyl-3-(1-carboxyvinyl)-D-glucosamine + NADH + H+ (R03191, EC 1.3.1.98). Catalysed by UDP-N-acetylmuramate dehydrogenase: EcolC_4048. Alternatively: UDP-N-acetylmuramate + NADP+ <=> UDP-N-acetyl-3-(1-carboxyvinyl)-D-glucosamine + NADPH + H+ (R03192, EC 1.3.1.98). Catalysed by UDP-N-acetylmuramate dehydrogenase: EcolC_4048.

ADP-LDmanHep biosynthesis, sedoheptulose-7P => ADP-LDmanHep (module M00064, complete in this genome):
1) Sedoheptulose 7-phosphate <=> D-glycero-beta-D-manno-Heptose 7-phosphate (R05645, EC 5.3.1.28). Catalysed by D-sedoheptulose 7-phosphate isomerase: EcolC_3398.
2) D-glycero-beta-D-manno-Heptose 7-phosphate => D-glycero-beta-D-manno-Heptose 1,7-bisphosphate. ATP + D-glycero-beta-D-manno-Heptose 7-phosphate <=> ADP + D-glycero-beta-D-manno-Heptose 1,7-bisphosphate (R05646, EC 2.7.1.167). Catalysed by D-beta-D-heptose 7-phosphate kinase / D-beta-D-heptose 1-phosphate adenosyltransferase: EcolC_0647.
3) D-glycero-beta-D-manno-Heptose 1,7-bisphosphate => D-glycero-beta-D-manno-Heptose 1-phosphate. D-glycero-beta-D-manno-Heptose 1,7-bisphosphate + H2O <=> D-glycero-beta-D-manno-Heptose 1-phosphate + Orthophosphate (R05647, EC 3.1.3.82). Catalysed by D-glycero-D-manno-heptose 1,7-bisphosphate phosphatase: EcolC_3459.
4) D-glycero-beta-D-manno-Heptose 1-phosphate => ADP-D-glycero-beta-D-manno-heptose. ATP + D-glycero-beta-D-manno-Heptose 1-phosphate <=> Diphosphate + ADP-D-glycero-beta-D-manno-heptose (R05644, EC 2.7.7.70). Catalysed by D-beta-D-heptose 7-phosphate kinase / D-beta-D-heptose 1-phosphate adenosyltransferase: EcolC_0647.
5) ADP-D-glycero-beta-D-manno-heptose <=> ADP-L-glycero-beta-D-manno-heptose (R05176, EC 5.1.3.20). Catalysed by ADP-L-glycero-D-manno-heptose 6-epimerase: EcolC_0090.

CMP-KDO biosynthesis, ribulose-5P => CMP-KDO (module M00063, complete in this genome):
1) D-Ribulose 5-phosphate => D-Arabinose 5-phosphate. D-Arabinose 5-phosphate <=> D-Ribulose 5-phosphate (R01530, EC 5.3.1.13). Catalysed by arabinose-5-phosphate isomerase: EcolC_0503.
2) D-Arabinose 5-phosphate => 3-Deoxy-D-manno-octulosonate 8-phosphate. 3-Deoxy-D-manno-octulosonate 8-phosphate + Orthophosphate <=> Phosphoenolpyruvate + D-Arabinose 5-phosphate + H2O (R03254, EC 2.5.1.55). Catalysed by 2-dehydro-3-deoxyphosphooctonate aldolase (KDO 8-P synthase): EcolC_2411.
3) 3-Deoxy-D-manno-octulosonate 8-phosphate => 3-Deoxy-D-manno-octulosonate. 3-Deoxy-D-manno-octulosonate 8-phosphate + H2O <=> 3-Deoxy-D-manno-octulosonate + Orthophosphate (R03350, EC 3.1.3.45). Catalysed by 3-deoxy-D-manno-octulosonate 8-phosphate phosphatase (KDO 8-P phosphatase): EcolC_0502.
4) 3-Deoxy-D-manno-octulosonate => CMP-3-deoxy-D-manno-octulosonate. CTP + 3-Deoxy-D-manno-octulosonate <=> Diphosphate + CMP-3-deoxy-D-manno-octulosonate (R03351, EC 2.7.7.38). Catalysed by 3-deoxy-manno-octulosonate cytidylyltransferase (CMP-KDO synthetase): EcolC_2678.

Und-P-alpha-L-Ara4N biosynthesis, UDP-Glc => UDP-L-Ara4FN => Und-P-alpha-L-Ara4N (module M00761, complete in this genome):
1) UDP-glucose => UDP-glucuronate. UDP-glucose + H2O + 2 NAD+ <=> UDP-glucuronate + 2 NADH + 2 H+ (R00286, EC 1.1.1.22). Catalysed by UDPglucose 6-dehydrogenase: EcolC_1614.
2) UDP-glucuronate => UDP-L-Ara4O. UDP-glucuronate + NAD+ <=> UDP-L-Ara4O + CO2 + NADH + H+ (R07658, EC 1.1.1.305). Catalysed by UDP-4-amino-4-deoxy-L-arabinose formyltransferase / UDP-glucuronic acid dehydrogenase (UDP-4-keto-hexauronic acid decarboxylating): EcolC_1394.
3) UDP-L-Ara4O => UDP-L-Ara4N. UDP-L-Ara4O + L-Glutamate <=> UDP-L-Ara4N + 2-Oxoglutarate (R07659, EC 2.6.1.87). Catalysed by UDP-4-amino-4-deoxy-L-arabinose-oxoglutarate aminotransferase: EcolC_1396.
4) UDP-L-Ara4N => UDP-L-Ara4FN. 10-Formyltetrahydrofolate + UDP-L-Ara4N <=> Tetrahydrofolate + UDP-L-Ara4FN (R07660, EC 2.1.2.13). Catalysed by UDP-4-amino-4-deoxy-L-arabinose formyltransferase / UDP-glucuronic acid dehydrogenase (UDP-4-keto-hexauronic acid decarboxylating): EcolC_1394.
5) UDP-L-Ara4FN => Undecaprenyl phosphate alpha-L-Ara4FN. UDP-L-Ara4FN + di-trans,poly-cis-Undecaprenyl phosphate <=> Undecaprenyl phosphate alpha-L-Ara4FN + UDP (R07661, EC 2.4.2.53). Catalysed by undecaprenyl-phosphate 4-deoxy-4-formamido-L-arabinose transferase: EcolC_1395.
6) Undecaprenyl phosphate alpha-L-Ara4FN => Undecaprenyl phosphate alpha-L-Ara4N. Undecaprenyl phosphate alpha-L-Ara4FN + H2O <=> Undecaprenyl phosphate alpha-L-Ara4N + Formate (R07662, EC 3.5.1.-). Catalysed by undecaprenyl phosphate-alpha-L-ara4FN deformylase: EcolC_1393.

dTDP-L-Rha biosynthesis, Glc-1P => dTDP-L-Rha (module M00793, complete in this genome):
1) D-Glucose 1-phosphate => dTDP-glucose. dTTP + D-Glucose 1-phosphate <=> Diphosphate + dTDP-glucose (R02328, EC 2.7.7.24). Catalysed by glucose-1-phosphate thymidylyltransferase: EcolC_1603, EcolC_4214.
2) dTDP-glucose => dTDP-4-oxo-6-deoxy-D-glucose. dTDP-glucose <=> dTDP-4-oxo-6-deoxy-D-glucose + H2O (R06513, EC 4.2.1.46). Catalysed by dTDP-glucose 4,6-dehydratase: EcolC_1601, EcolC_4215.
3) dTDP-4-oxo-6-deoxy-D-glucose <=> dTDP-4-dehydro-beta-L-rhamnose (R06514, EC 5.1.3.13). Catalysed by dTDP-4-dehydrorhamnose 3,5-epimerase: EcolC_1604.
4) dTDP-4-dehydro-beta-L-rhamnose => dTDP-L-rhamnose. dTDP-L-rhamnose + NADP+ <=> dTDP-4-dehydro-beta-L-rhamnose + NADPH + H+ (R02777, EC 1.1.1.133). Catalysed by dTDP-4-dehydrorhamnose reductase: EcolC_1602.

dTDP-D-Fuc4NAc biosynthesis, Glc-1P => dTDP-D-Fuc4NAc (module M01025, complete in this genome):
1) D-Glucose 1-phosphate => dTDP-glucose. Reaction R02328 (EcolC_1603, EcolC_4214), as in step 1 of module M00793.
2) dTDP-glucose => dTDP-4-oxo-6-deoxy-D-glucose. Reaction R06513 (EcolC_1601, EcolC_4215), as in step 2 of module M00793.
3) dTDP-4-oxo-6-deoxy-D-glucose => dTDP-4-amino-4,6-dideoxy-D-galactose. dTDP-4-amino-4,6-dideoxy-D-galactose + 2-Oxoglutarate <=> dTDP-4-oxo-6-deoxy-D-glucose + L-Glutamate (R04438, EC 2.6.1.59). Catalysed by dTDP-4-amino-4,6-dideoxygalactose transaminase: EcolC_4212.
4) dTDP-4-amino-4,6-dideoxy-D-galactose => dTDP-4-acetamido-4,6-dideoxy-alpha-D-galactose. Acetyl-CoA + dTDP-4-amino-4,6-dideoxy-D-galactose <=> CoA + dTDP-4-acetamido-4,6-dideoxy-alpha-D-galactose (R10142, EC 2.3.1.210). Catalysed by dTDP-4-amino-4,6-dideoxy-D-galactose acyltransferase: EcolC_4213.

UDP-Glc biosynthesis, Glc => UDP-Glc (module M00549, complete in this genome):
1) alpha-D-Glucose => alpha-D-Glucose 6-phosphate. ATP + alpha-D-Glucose <=> ADP + alpha-D-Glucose 6-phosphate (R01786, EC 2.7.1.2). Catalysed by glucokinase: EcolC_1281.
2) alpha-D-Glucose 6-phosphate => D-Glucose 1-phosphate. D-Glucose 1-phosphate <=> alpha-D-Glucose 6-phosphate (R00959, EC 5.4.2.2). Catalysed by phosphoglucomutase: EcolC_2968.
3) D-Glucose 1-phosphate => UDP-glucose. UTP + D-Glucose 1-phosphate <=> Diphosphate + UDP-glucose (R00289, EC 2.7.7.9). Catalysed by UTP--glucose-1-phosphate uridylyltransferase: EcolC_1600, EcolC_2391.

GDP-Man biosynthesis, Fru-6P => GDP-Man (module M01000, complete in this genome):
1) D-Fructose 6-phosphate <=> D-Mannose 6-phosphate. D-Mannose 6-phosphate <=> D-Fructose 6-phosphate (R00772, EC 5.3.1.8). Catalysed by mannose-6-phosphate isomerase: EcolC_2017.
2) D-Mannose 6-phosphate <=> D-Mannose 1-phosphate (R01818, EC 5.4.2.8). Catalysed by phosphomannomutase: EcolC_1593.
3) D-Mannose 1-phosphate => GDP-mannose. GTP + D-Mannose 1-phosphate <=> Diphosphate + GDP-mannose (R00885, EC 2.7.7.13). Catalysed by mannose-1-phosphate guanylyltransferase: EcolC_1592.

UDP-Gal biosynthesis, Gal => UDP-Gal (module M00554, complete in this genome):
1) alpha-D-Galactose => alpha-D-Galactose 1-phosphate. ATP + alpha-D-Galactose <=> ADP + alpha-D-Galactose 1-phosphate (R01092, EC 2.7.1.6). Catalysed by galactokinase: EcolC_2905.
2) alpha-D-Galactose 1-phosphate => UDP-alpha-D-galactose. UDP-glucose + alpha-D-Galactose 1-phosphate <=> D-Glucose 1-phosphate + UDP-alpha-D-galactose (R00955, EC 2.7.7.12). Catalysed by UDPglucose--hexose-1-phosphate uridylyltransferase: EcolC_2904.

GDP-L-Fuc biosynthesis, GDP-Man => GDP-L-Fuc (module M01016, complete in this genome):
1) GDP-mannose => GDP-4-dehydro-6-deoxy-D-mannose. GDP-mannose <=> GDP-4-dehydro-6-deoxy-D-mannose + H2O (R00888, EC 4.2.1.47). Catalysed by GDPmannose 4,6-dehydratase: EcolC_1588.
2) GDP-4-dehydro-6-deoxy-D-mannose => GDP-L-fucose. GDP-L-fucose + NADP+ <=> GDP-4-dehydro-6-deoxy-D-mannose + NADPH + H+ (R05692, EC 1.1.1.271). Catalysed by GDP-L-fucose synthase: EcolC_1589.

UDP-ManNAcA biosynthesis, UDP-GlcNAc => UDP-ManNAcA (module M01014, complete in this genome):
1) UDP-N-acetyl-alpha-D-glucosamine <=> UDP-N-acetyl-D-mannosamine (R00420, EC 5.1.3.14). Catalysed by UDP-N-acetylglucosamine 2-epimerase (non-hydrolysing): EcolC_4217.
2) UDP-N-acetyl-D-mannosamine => UDP-N-acetyl-D-mannosaminouronate. UDP-N-acetyl-D-mannosamine + 2 NAD+ + H2O <=> UDP-N-acetyl-D-mannosaminouronate + 2 NADH + 2 H+ (R03317, EC 1.1.1.336). Catalysed by UDP-N-acetyl-D-mannosaminuronic acid dehydrogenase: EcolC_4216.

GDP-DDmanHep biosynthesis, sedoheptulose-7P => GDP-DDmanHep (module M01028, partly present):
1) Sedoheptulose 7-phosphate <=> D-glycero-alpha-D-manno-Heptose 7-phosphate (R09769, EC 5.3.1.28). Catalysed by D-sedoheptulose 7-phosphate isomerase: EcolC_3398.
2) D-glycero-alpha-D-manno-Heptose 7-phosphate => D-glycero-alpha-D-manno-Heptose 1,7-bisphosphate. Reaction R09770. No gene is listed for this step.
3) D-glycero-alpha-D-manno-Heptose 1,7-bisphosphate => D-glycero-alpha-D-manno-Heptose 1-phosphate. D-glycero-alpha-D-manno-Heptose 1,7-bisphosphate + H2O <=> D-glycero-alpha-D-manno-Heptose 1-phosphate + Orthophosphate (R09771, EC 3.1.3.83). Catalysed by D-glycero-D-manno-heptose 1,7-bisphosphate phosphatase: EcolC_3459.
4) D-glycero-alpha-D-manno-Heptose 1-phosphate => GDP-D-glycero-alpha-D-manno-heptose. Reaction R09772. No gene is listed for this step.

Further reactions:
- 1,6-Anhydro-N-acetyl-beta-muramate => N-Acetylmuramic acid 6-phosphate. ATP + 1,6-Anhydro-N-acetyl-beta-muramate + H2O <=> ADP + N-Acetylmuramic acid 6-phosphate (R12755, EC 2.7.1.170). Catalysed by anhydro-N-acetylmuramic acid kinase: EcolC_1989.
- UDP-glucose <=> UDP-alpha-D-galactose (R00291, EC 5.1.3.2). Catalysed by UDP-glucose 4-epimerase: EcolC_2903, EcolC_3183.
- D-Glucose 1-phosphate => ADP-glucose. ATP + D-Glucose 1-phosphate <=> Diphosphate + ADP-glucose (R00948, EC 2.7.7.27). Catalysed by glucose-1-phosphate adenylyltransferase: EcolC_0282.
- alpha-D-Glucose 6-phosphate <=> D-Fructose 6-phosphate (R13199, EC 5.3.1.9). Catalysed by glucose-6-phosphate isomerase: EcolC_4005.
- D-Fructose => D-Fructose 6-phosphate. ATP + D-Fructose <=> ADP + D-Fructose 6-phosphate (R00760, EC 2.7.1.4). Catalysed by fructokinase: EcolC_3238.

Modules complete in this genome:
- CMP-KDO biosynthesis, ribulose-5P => CMP-KDO (M00063)
- ADP-LDmanHep biosynthesis, sedoheptulose-7P => ADP-LDmanHep (M00064)
- UDP-Glc biosynthesis, Glc => UDP-Glc (M00549)
- Und-P-alpha-L-Ara4N biosynthesis, UDP-Glc => UDP-L-Ara4FN => Und-P-alpha-L-Ara4N (M00761)
- UDP-Gal biosynthesis, Gal => UDP-Gal (M00554)
- dTDP-L-Rha biosynthesis, Glc-1P => dTDP-L-Rha (M00793)
- UDP-GlcNAc biosynthesis, prokaryotes, Fru-6P => UDP-GlcNAc (M00909)
- UDP-MurNAc biosynthesis, Fru-6P => UDP-MurNAc (M00995)
- GDP-L-Fuc biosynthesis, GDP-Man => GDP-L-Fuc (M01016)
- UDP-ManNAcA biosynthesis, UDP-GlcNAc => UDP-ManNAcA (M01014)
- dTDP-D-Fuc4NAc biosynthesis, Glc-1P => dTDP-D-Fuc4NAc (M01025)
- GDP-Man biosynthesis, Fru-6P => GDP-Man (M01000)
